A KEGG organism pathway
Organism: Tarenaya hassleriana (spider flower) (Eukaryotes > Plants > Eudicots > Caper family) (part 12 of 13)
Derived from the reference map by orthology, which does not show that the pathway is active here.

[Further reactions]
Formamide <=> Ammonia. Formamide + H2O <=> Formate + Ammonia (R00524, EC 3.5.1.49). Catalysed by formamidase: 104819873.
L-Asparagine <=> L-Aspartate. ATP + L-Aspartate + L-Glutamine + H2O <=> AMP + Diphosphate + L-Asparagine + L-Glutamate (R00578, EC 6.3.5.4). Catalysed by asparagine synthase (glutamine-hydrolysing): 104798995, 104810706, 104819300.
ITP <=> IDP. ITP + H2O <=> IDP + Orthophosphate (R00719, EC 3.6.1.5). Catalysed by apyrase: 104805162, 104824081; apyrase: 104802855, 104827259.
IDP <=> IMP. IDP + H2O <=> IMP + Orthophosphate (R00961, EC 3.6.1.5). Catalysed by apyrase: 104805162, 104824081; apyrase: 104802855, 104827259.
ITP <=> IMP. ITP + H2O <=> IMP + Diphosphate (R00720, EC 3.6.1.66). Catalysed by XTP/dITP diphosphohydrolase: 104808728.
ITP <=> IDP. ATP + IDP <=> ADP + ITP (R00722, EC 2.7.4.6). Catalysed by nucleoside-diphosphate kinase: 104806438, 104815110, 104816997, 104818193, 104821505.
Ethanol <=> Acetaldehyde. Ethanol + NADP+ <=> Acetaldehyde + NADPH + H+ (R00746, EC 1.1.1.2). Catalysed by alcohol dehydrogenase (NADP+): 104805608, 104806546, 104816649.
Ethanol <=> Acetaldehyde. Ethanol + NAD+ <=> Acetaldehyde + NADH + H+ (R00754, EC 1.1.1.1). Catalysed by alcohol dehydrogenase: 104798999, 104806455, 104809295; S-(hydroxymethyl)glutathione dehydrogenase / alcohol dehydrogenase: 104806923, 104826054; alcohol dehydrogenase class-P: 104798999, 104806455, 104809295, 104798873, 104806844, 104812075.
2-(alpha-Hydroxyethyl)thiamine diphosphate <=> Acetaldehyde. Acetaldehyde + Thiamin diphosphate <=> 2-(alpha-Hydroxyethyl)thiamine diphosphate (R00755, EC 4.1.1.1). Catalysed by pyruvate decarboxylase: 104805986, 104816205, 104823375, 104827046.
Sucrose 6'-phosphate <=> UDP-glucose. UDP-glucose + D-Fructose 6-phosphate <=> UDP + Sucrose 6'-phosphate (R00766, EC 2.4.1.14). Catalysed by sucrose-phosphate synthase: 104799636, 104801022, 104824613.
D-Sorbitol <=> D-Fructose. D-Sorbitol + NAD+ <=> D-Fructose + NADH + H+ (R00875, EC 1.1.1.14). Catalysed by L-iditol 2-dehydrogenase: 104811484.
Dolichyl phosphate D-mannose <=> GDP-mannose + Dolichyl phosphate. GDP-mannose + Dolichyl phosphate <=> GDP + Dolichyl phosphate D-mannose (R01009, EC 2.4.1.83). Catalysed by dolichol-phosphate mannosyltransferase: 104809761; dolichol phosphate-mannose biosynthesis regulatory protein: 104804589, 104808763; dolichol-phosphate mannosyltransferase subunit 3: 104802658, 104818973.
D-Ribose <=> D-Ribose 5-phosphate. ATP + D-Ribose <=> ADP + D-Ribose 5-phosphate (R01051, EC 2.7.1.15). Catalysed by ribokinase: 104812287, 104813974.
ADP-ribose <=> D-Ribose 5-phosphate. ADP-ribose + H2O <=> AMP + D-Ribose 5-phosphate (R01054, EC 3.6.1.13, 3.6.1.53). Catalysed by manganese-dependent ADP-ribose/CDP-alcohol diphosphatase: 104824991; ADP-ribose/FAD diphosphatase: 104802583, 104824477.
L-Asparagine <=> 3-Cyano-L-alanine. L-Asparagine <=> 3-Cyano-L-alanine + H2O (R01267, EC 3.5.5.4, 4.2.1.65). Catalysed by beta-cyano-L-alanine hydratase/nitrilase: 104810929.
Nicotinamide-beta-riboside <=> Nicotinamide. Nicotinamide-beta-riboside + H2O <=> Nicotinamide + D-Ribose (R01273, EC 3.2.2.3). Catalysed by uridine nucleosidase: 104800932, 104823105, 104826179.
2-Oxosuccinamate <=> Oxaloacetate. 2-Oxosuccinamate + H2O <=> Oxaloacetate + Ammonia (R00348, EC 3.5.1.3). Catalysed by omega-amidase: 104811223, 104811224.
Acyl-[acyl-carrier protein] <=> trans-2,3-Dehydroacyl-[acyl-carrier protein]. Acyl-[acyl-carrier protein] + NADP+ <=> trans-2,3-Dehydroacyl-[acyl-carrier protein] + NADPH + H+ (R01404, EC 1.3.1.10, 1.3.1.-). Catalysed by enoyl-[acyl-carrier protein] reductase I: 104815336, 104826592; mitochondrial enoyl-[acyl-carrier protein] reductase / trans-2-enoyl-CoA reductase: 104799476.
1,4-beta-D-Xylan <=> D-Xylose. D-Xylose + 1,4-beta-D-Xylan <=> 1,4-beta-D-Xylan + H2O (R01433, EC 3.2.1.37). Catalysed by xylan 1,4-beta-xylosidase: 104799559, 104818459, 104818855, 104827110.
D-Xylose <=> D-Xylulose (R01432, EC 5.3.1.5). Catalysed by xylose isomerase: 104813530.
alpha-D-Xylose 1-phosphate <=> UDP-D-xylose. UTP + alpha-D-Xylose 1-phosphate <=> Diphosphate + UDP-D-xylose (R01471, EC 2.7.7.64). Catalysed by UDP-sugar pyrophosphorylase: 104808371.
Deoxycytidine <=> dCMP. dCMP + H2O <=> Deoxycytidine + Orthophosphate (R01664, EC 3.1.3.5, 3.1.3.89). Catalysed by 5'/3'-nucleotidase: 104808540, 104812224, 104813948; 5'-deoxynucleotidase: 104800067, 104803526, 104808481.
Butanoic acid <=> Butanoyl-CoA. ATP + Butanoic acid + CoA <=> AMP + Diphosphate + Butanoyl-CoA (R01176, EC 6.2.1.2). Catalysed by acetate/butyrate---CoA ligase: 104802600, 104820274, 104820275.
Pyridoxal <=> Pyridoxine. Pyridoxine + NADP+ <=> Pyridoxal + NADPH + H+ (R01708, EC 1.1.1.65). Catalysed by pyridoxine 4-dehydrogenase: 104799949.
Pyridoxal <=> Pyridoxamine. Pyridoxamine + H2O + Oxygen <=> Pyridoxal + Ammonia + Hydrogen peroxide (R01710, EC 1.4.3.5). Catalysed by pyridoxamine 5'-phosphate oxidase: 104827623.
Pyridoxal <=> Pyridoxine. Pyridoxine + Oxygen <=> Pyridoxal + Hydrogen peroxide (R01711, EC 1.4.3.5). Catalysed by pyridoxamine 5'-phosphate oxidase: 104827623.
(R)-S-Lactoylglutathione <=> (R)-Lactate. (R)-S-Lactoylglutathione + H2O <=> Glutathione + (R)-Lactate (R01736, EC 3.1.2.6). Catalysed by hydroxyacylglutathione hydrolase: 104802317, 104803823, 104826196, 104826876.
ADP-ribose <=> alpha-D-Ribose 1-phosphate. ADP-ribose + H2O <=> alpha-D-Ribose 1-phosphate + AMP (R01885, EC 3.6.1.21). Catalysed by ADP-sugar diphosphatase: 104806355.
D-Glucosamine <=> D-Glucosamine 6-phosphate. ATP + D-Glucosamine <=> ADP + D-Glucosamine 6-phosphate (R01961, EC 2.7.1.1). Catalysed by hexokinase: 104804004, 104804544, 104811184, 104814575.
O-Acetyl-L-homoserine <=> L-Homocysteine. O-Acetyl-L-homoserine + Thiosulfate + Thioredoxin + H+ <=> L-Homocysteine + Sulfite + Thioredoxin disulfide + Acetate (R02026). Catalysed by cystathionine gamma-synthase: 104802959, 104821018.
Imidazole-4-acetaldehyde <=> Imidazole-4-acetate. Imidazole-4-acetaldehyde + NAD+ + H2O <=> Imidazole-4-acetate + NADH + H+ (R04065, EC 1.2.1.3). Catalysed by aldehyde dehydrogenase (NAD+): 104806831, 104811164, 104813155, 104818230, 104819135, 104819765, 104822138, 104822963, 104824647; aldehyde dehydrogenase family 7 member A1: 104815620.
5alpha-Pregnane-3,20-dione <=> Progesterone. 5alpha-Pregnane-3,20-dione + NADP+ <=> Progesterone + NADPH + H+ (R02208, EC 1.3.1.22). Catalysed by 3-oxo-5-alpha-steroid 4-dehydrogenase 3 / polyprenol reductase: 104807290.
Arachidonate <=> Phosphatidylcholine. Phosphatidylcholine + H2O <=> 1-Acyl-sn-glycero-3-phosphocholine + Arachidonate (R01317, EC 3.1.1.4). Catalysed by secretory phospholipase A2: 104808905, 104815321; TAG lipase / steryl ester hydrolase / phospholipase A2 / LPA acyltransferase: 104803282, 104823215.
Nicotinamide-beta-riboside <=> Nicotinamide D-ribonucleotide. Nicotinamide D-ribonucleotide + H2O <=> Nicotinamide-beta-riboside + Orthophosphate (R02323, EC 3.1.3.5, 3.1.3.-). Catalysed by 5'/3'-nucleotidase: 104808540, 104812224, 104813948; pyrimidine and pyridine-specific 5'-nucleotidase: 104817419.
Nicotinamide D-ribonucleotide <=> NAD+. NAD+ + H2O <=> AMP + Nicotinamide D-ribonucleotide (R00103, EC 3.6.1.22, 3.6.1.9). Catalysed by ectonucleotide pyrophosphatase/phosphodiesterase family member 1/3: 104814614; NAD+ diphosphatase: 104799651, 104811038.
Nicotinamide D-ribonucleotide <=> NAD+. ATP + Nicotinamide D-ribonucleotide <=> Diphosphate + NAD+ (R00137, EC 2.7.7.1, 2.7.7.18). Catalysed by nicotinamide mononucleotide adenylyltransferase: 104811668.
Deoxycytidine <=> Deoxyuridine. Deoxycytidine + H2O <=> Deoxyuridine + Ammonia (R02485, EC 3.5.4.5). Catalysed by cytidine deaminase: 104801882, 104803976.
Deoxyuridine <=> dUMP. ATP + Deoxyuridine <=> ADP + dUMP (R02099, EC 2.7.1.21). Catalysed by thymidine kinase: 104814478, 104819045, 104826660.
Deoxyuridine <=> dUMP. dUMP + H2O <=> Deoxyuridine + Orthophosphate (R02102, EC 3.1.3.5, 3.1.3.89). Catalysed by 5'/3'-nucleotidase: 104808540, 104812224, 104813948; 5'-deoxynucleotidase: 104800067, 104803526, 104808481.
Cinnamaldehyde <=> Cinnamoyl-CoA. Cinnamaldehyde + CoA + NADP+ <=> Cinnamoyl-CoA + NADPH + H+ (R02506, EC 1.2.1.44). Catalysed by cinnamoyl-CoA reductase: 104812427, 104813587, 104826414.
Cinnamoyl-CoA <=> trans-Cinnamate. ATP + trans-Cinnamate + CoA <=> AMP + Diphosphate + Cinnamoyl-CoA (R02255, EC 6.2.1.12). Catalysed by 4-coumarate--CoA ligase: 104798452, 104799669, 104806267, 104807135, 104812629, 104815164, 104817929, 104821776.
(R)-S-Lactoylglutathione <=> Methylglyoxal. (R)-S-Lactoylglutathione <=> Glutathione + Methylglyoxal (R02530, EC 4.4.1.5). Catalysed by lactoylglutathione lyase: 104800584, 104808316, 104811096, 104817647, 104818731.
Prostaglandin F2alpha <=> Prostaglandin E2. Prostaglandin F2alpha + NADP+ <=> Prostaglandin E2 + NADPH + H+ (R02581, EC 1.1.1.184, 1.1.1.189). Catalysed by carbonyl reductase 1: 104801760, 104804113, 104825040.
Prostaglandin E2 <=> Prostaglandin H2. Prostaglandin H2 <=> Prostaglandin E2 (R02265, EC 5.3.99.3). Catalysed by microsomal prostaglandin-E synthase 2: 104798670.
N-Trimethyl-2-aminoethylphosphonate <=> CMP-N-trimethyl-2-aminoethylphosphonate. CTP + N-Trimethyl-2-aminoethylphosphonate <=> Diphosphate + CMP-N-trimethyl-2-aminoethylphosphonate (R02590, EC 2.7.7.15). Catalysed by choline-phosphate cytidylyltransferase: 104798566, 104800975, 104808508, 104826160.
beta-D-Fructose 2,6-bisphosphate <=> beta-D-Fructose 6-phosphate. beta-D-Fructose 2,6-bisphosphate + H2O <=> beta-D-Fructose 6-phosphate + Orthophosphate (R02731, EC 3.1.3.46). Catalysed by 6-phosphofructo-2-kinase / fructose-2,6-biphosphatase 3: 104800751, 104815810.
beta-D-Fructose 6-phosphate <=> alpha-D-Glucose 6-phosphate. alpha-D-Glucose 6-phosphate <=> beta-D-Fructose 6-phosphate (R02740, EC 5.3.1.9). Catalysed by glucose-6-phosphate isomerase: 104798643, 104800044, 104806836.
2-Deoxy-D-ribose 5-phosphate <=> Deoxyribose. 2-Deoxy-D-ribose 5-phosphate + ADP <=> Deoxyribose + ATP (R02750, EC 2.7.1.15). Catalysed by ribokinase: 104812287, 104813974.
3-Oxoacyl-[acyl-carrier protein] <=> (3R)-3-Hydroxyacyl-[acyl-carrier protein]. (3R)-3-Hydroxyacyl-[acyl-carrier protein] + NADP+ <=> 3-Oxoacyl-[acyl-carrier protein] + NADPH + H+ (R02767, EC 1.1.1.100). Catalysed by 3-oxoacyl-[acyl-carrier protein] reductase: 104805760, 104807673, 104807894, 104827269.
(3R)-3-Hydroxyacyl-[acyl-carrier protein] <=> trans-2,3-Dehydroacyl-[acyl-carrier protein]. (3R)-3-Hydroxyacyl-[acyl-carrier protein] <=> trans-2,3-Dehydroacyl-[acyl-carrier protein] + H2O (R10208, EC 4.2.1.59). Catalysed by 3-hydroxyacyl-[acyl-carrier-protein] dehydratase: 104799058, 104801700, 104818493, 104824866.
UDPMurNAc(oyl-L-Ala-D-gamma-Glu-L-Lys-D-Ala-D-Ala) <=> MurAc(oyl-L-Ala-D-gamma-Glu-L-Lys-D-Ala-D-Ala)-diphospho-undecaprenol. UDPMurNAc(oyl-L-Ala-D-gamma-Glu-L-Lys-D-Ala-D-Ala) + di-trans,poly-cis-Undecaprenyl phosphate <=> UMP + MurAc(oyl-L-Ala-D-gamma-Glu-L-Lys-D-Ala-D-Ala)-diphospho-undecaprenol (R05629, EC 2.7.8.13). Catalysed by phospho-N-acetylmuramoyl-pentapeptide-transferase: 104812850.
MurAc(oyl-L-Ala-D-gamma-Glu-L-Lys-D-Ala-D-Ala)-diphospho-undecaprenol <=> Undecaprenyl-diphospho-N-acetylmuramoyl-(N-acetylglucosamine)-L-alanyl-gamma-D-glutamyl-L-lysyl-D-alanyl-D-alanine. MurAc(oyl-L-Ala-D-gamma-Glu-L-Lys-D-Ala-D-Ala)-diphospho-undecaprenol + UDP-N-acetyl-alpha-D-glucosamine <=> Undecaprenyl-diphospho-N-acetylmuramoyl-(N-acetylglucosamine)-L-alanyl-gamma-D-glutamyl-L-lysyl-D-alanyl-D-alanine + UDP (R05662, EC 2.4.1.227). Catalysed by UDP-N-acetylglucosamine--N-acetylmuramyl-(pentapeptide) pyrophosphoryl-undecaprenol N-acetylglucosamine transferase: 104813907.
XTP <=> Xanthosine 5'-phosphate. XTP + H2O <=> Xanthosine 5'-phosphate + Diphosphate (R02720, EC 3.6.1.66). Catalysed by XTP/dITP diphosphohydrolase: 104808728.
Tropine <=> Tropinone. Tropine + NADP+ <=> Tropinone + NADPH + H+ (R02832, EC 1.1.1.206). Catalysed by tropinone reductase I: 104800449, 104800455, 104800688, 104800689, 104800690, 104800692, 104800694, 104800696, 104800697, 104815773, 104815775, 104815776, 104815777, 104815779, 104816076, 104816691, 104826307, 104826308, 104826310, 104826311, 104827446.
Pantetheine <=> Pantetheine 4'-phosphate. ATP + Pantetheine <=> ADP + Pantetheine 4'-phosphate (R02971, EC 2.7.1.33). Catalysed by type II pantothenate kinase: 104824552.
Leukotriene B4 <=> Leukotriene A4. Leukotriene A4 + H2O <=> Leukotriene B4 (R03057, EC 3.3.2.6). Catalysed by leukotriene-A4 hydrolase: 104827314.
3-Mercaptolactate <=> Mercaptopyruvate. 3-Mercaptolactate + NAD+ <=> Mercaptopyruvate + NADH + H+ (R03104, EC 1.1.1.27). Catalysed by L-lactate dehydrogenase: 104798465, 104813333.
Kaempferol <=> Dihydrokaempferol. Dihydrokaempferol + 2-Oxoglutarate + Oxygen <=> Kaempferol + Succinate + CO2 + H2O (R03126, EC 1.14.20.6). Catalysed by flavonol synthase: 104819356.
O-Acetyl-L-homoserine <=> L-Cystathionine. O-Acetyl-L-homoserine + L-Cysteine <=> L-Cystathionine + Acetate (R03217, EC 2.5.1.48). Catalysed by cystathionine gamma-synthase: 104802959, 104821018.
4-Trimethylammoniobutanal <=> 4-Trimethylammoniobutanoate. 4-Trimethylammoniobutanal + NAD+ + H2O <=> 4-Trimethylammoniobutanoate + NADH + H+ (R03283, EC 1.2.1.3). Catalysed by aldehyde dehydrogenase (NAD+): 104806831, 104811164, 104813155, 104818230, 104819135, 104819765, 104822138, 104822963, 104824647; aldehyde dehydrogenase family 7 member A1: 104815620.
1D-myo-Inositol 3,4,5,6-tetrakisphosphate <=> 1D-myo-Inositol 1,3,4,5,6-pentakisphosphate. ATP + 1D-myo-Inositol 3,4,5,6-tetrakisphosphate <=> ADP + 1D-myo-Inositol 1,3,4,5,6-pentakisphosphate (R03479, EC 2.7.1.134). Catalysed by inositol-1,3,4-trisphosphate 5/6-kinase / inositol-tetrakisphosphate 1-kinase: 104799839, 104807207, 104820897, 104825803, 104827199.
2-Hydroxyglutarate <=> 2-Oxoglutarate. 2-Hydroxyglutarate + FAD <=> 2-Oxoglutarate + FADH2 (R03534, EC 1.1.99.2). Catalysed by 2-hydroxyglutarate dehydrogenase: 104803249, 104803303.
3'-AMP <=> Adenosine. 3'-AMP + H2O <=> Adenosine + Orthophosphate (R01562, EC 3.1.3.6). Catalysed by 5'/3'-nucleotidase: 104808540, 104812224, 104813948.
3'-UMP <=> Uridine. 3'-UMP + H2O <=> Uridine + Orthophosphate (R01877, EC 3.1.3.6). Catalysed by 5'/3'-nucleotidase: 104808540, 104812224, 104813948.
Cyanate <=> Carbamate. Cyanate + H+ + HCO3- <=> CO2 + Carbamate (R03546, EC 4.2.1.104). Catalysed by cyanate lyase: 104804764.
Carbamate <=> Carbamoyl phosphate. ATP + Carbamate <=> ADP + Carbamoyl phosphate (R01395, EC 6.3.5.5). Catalysed by carbamoyl-phosphate synthase large subunit: 104800615, 104826356; carbamoyl-phosphate synthase small subunit: 104820363.
L-Selenocysteine <=> L-Alanine + Hydrogen selenide. L-Selenocysteine + Reduced acceptor <=> Hydrogen selenide + L-Alanine + Acceptor (R03599, EC 4.4.1.16). Catalysed by cysteine desulfurase / selenocysteine lyase: 104816954.
(9Z,11E)-(13S)-13-Hydroperoxyoctadeca-9,11-dienoic acid <=> Linoleate. Linoleate + Oxygen <=> (9Z,11E)-(13S)-13-Hydroperoxyoctadeca-9,11-dienoic acid (R03626, EC 1.13.11.12). Catalysed by lipoxygenase: 104807897, 104807899, 104808056, 104808057, 104812216, 104814043.
Linoleate <=> Phosphatidylcholine. Phosphatidylcholine + H2O <=> 1-Acyl-sn-glycero-3-phosphocholine + Linoleate (R07064, EC 3.1.1.4). Catalysed by secretory phospholipase A2: 104808905, 104815321; TAG lipase / steryl ester hydrolase / phospholipase A2 / LPA acyltransferase: 104803282, 104823215.
Glutaminyl-tRNA <=> L-Glutamine. ATP + L-Glutamine + tRNA(Gln) <=> AMP + Diphosphate + Glutaminyl-tRNA (R03652, EC 6.1.1.18). Catalysed by glutaminyl-tRNA synthetase: 104821915.
Aminoacetone <=> Methylglyoxal. Aminoacetone + H2O + Oxygen <=> Methylglyoxal + Ammonia + Hydrogen peroxide (R02529, EC 1.4.3.21). Catalysed by primary-amine oxidase: 104803024, 104808311, 104808537, 104809263, 104813836, 104814034, 104818423.
Phylloquinone <=> Phylloquinol. Phylloquinone + NADH + H+ <=> Phylloquinol + NAD+ (R03816, EC 1.6.5.2). Catalysed by NAD(P)H dehydrogenase (quinone): 104799896, 104807549, 104810717, 104813400, 104819804.
Tryparedoxin <=> Tryparedoxin disulfide. 2'-Deoxyribonucleoside diphosphate + Tryparedoxin disulfide + H2O <=> Ribonucleoside diphosphate + Tryparedoxin (R08363, EC 1.17.4.1). Catalysed by ribonucleoside-diphosphate reductase subunit M1: 104807732, 104824831; ribonucleoside-diphosphate reductase subunit M2: 104805326, 104822508, 104823984.
Protein lysine <=> Protein N6-methyl-L-lysine. Protein lysine + S-Adenosyl-L-methionine <=> Protein N6-methyl-L-lysine + S-Adenosyl-L-homocysteine (R03875, EC 2.1.1.354, 2.1.1.355, 2.1.1.356, 2.1.1.357, 2.1.1.368, 2.1.1.369, 2.1.1.60). Catalysed by [histone H3]-lysine9 N-trimethyltransferase EHMT: 104807934, 104822423, 104826099; [histone H3]-lysine4/36 N-trimethyltransferase SMYD: 104813139; [histone H3]-lysine27 N-trimethyltransferase EZH2: 104825939; [histone H3]-lysine36 N-dimethyltransferase SETMAR: 104827255; calmodulin-lysine N-methyltransferase: 104807502; [histone H3]-lysine4 N-trimethyltransferase ATXR3: 104808502, 104822285; [histone H3]-lysine9 N-dimethyltransferase: 104816485; [histone H3]-lysine27 N-methyltransferase: 104803335, 104819316.
Protein N6-methyl-L-lysine <=> Protein N6,N6-dimethyl-L-lysine. S-Adenosyl-L-methionine + Protein N6-methyl-L-lysine <=> S-Adenosyl-L-homocysteine + Protein N6,N6-dimethyl-L-lysine (R04866, EC 2.1.1.354, 2.1.1.355, 2.1.1.356, 2.1.1.357, 2.1.1.368, 2.1.1.60). Catalysed by [histone H3]-lysine9 N-trimethyltransferase EHMT: 104807934, 104822423, 104826099; [histone H3]-lysine4/36 N-trimethyltransferase SMYD: 104813139; [histone H3]-lysine27 N-trimethyltransferase EZH2: 104825939; [histone H3]-lysine36 N-dimethyltransferase SETMAR: 104827255; calmodulin-lysine N-methyltransferase: 104807502; [histone H3]-lysine4 N-trimethyltransferase ATXR3: 104808502, 104822285; [histone H3]-lysine9 N-dimethyltransferase: 104816485.
Protein N6,N6-dimethyl-L-lysine <=> Protein N6,N6,N6-trimethyl-L-lysine. S-Adenosyl-L-methionine + Protein N6,N6-dimethyl-L-lysine <=> S-Adenosyl-L-homocysteine + Protein N6,N6,N6-trimethyl-L-lysine (R04867, EC 2.1.1.354, 2.1.1.355, 2.1.1.356, 2.1.1.60). Catalysed by [histone H3]-lysine9 N-trimethyltransferase EHMT: 104807934, 104822423, 104826099; [histone H3]-lysine4/36 N-trimethyltransferase SMYD: 104813139; [histone H3]-lysine27 N-trimethyltransferase EZH2: 104825939; calmodulin-lysine N-methyltransferase: 104807502; [histone H3]-lysine4 N-trimethyltransferase ATXR3: 104808502, 104822285.
Glutaminyl-tRNA <=> L-Glutamyl-tRNA(Gln). Glutaminyl-tRNA + L-Glutamate + Orthophosphate + ADP <=> L-Glutamyl-tRNA(Gln) + L-Glutamine + ATP + H2O (R03905, EC 6.3.5.7). Catalysed by aspartyl-tRNA(Asn)/glutamyl-tRNA(Gln) amidotransferase subunit A: 104805240, 104824040; aspartyl-tRNA(Asn)/glutamyl-tRNA(Gln) amidotransferase subunit B: 104804573, 104808741; aspartyl-tRNA(Asn)/glutamyl-tRNA(Gln) amidotransferase subunit C: 104803742.
1,4-beta-D-Xylan <=> UDP-D-xylose. UDP-D-xylose + 1,4-beta-D-Xylan <=> UDP + 1,4-beta-D-Xylan (R03928, EC 2.4.2.24). Catalysed by 1,4-beta-D-xylan synthase: 104801292, 104825951.
3'-CMP <=> Cytidine. 3'-CMP + H2O <=> Cytidine + Orthophosphate (R02370, EC 3.1.3.6). Catalysed by 5'/3'-nucleotidase: 104808540, 104812224, 104813948.
3-Hydroxyisovaleryl-CoA <=> 3-Methylcrotonyl-CoA. 3-Hydroxyisovaleryl-CoA <=> 3-Methylcrotonyl-CoA + H2O (R04137, EC 4.2.1.17). Catalysed by enoyl-CoA hydratase: 104821796.
Globoside <=> alpha-D-Galactosyl-(1->4)-beta-D-galactosyl-(1->4)-beta-D-glucosyl-(1<->1)-ceramide. alpha-D-Galactosyl-(1->4)-beta-D-galactosyl-(1->4)-beta-D-glucosyl-(1<->1)-ceramide + N-Acetyl-D-galactosamine <=> Globoside + H2O (R04184, EC 3.2.1.52). Catalysed by hexosaminidase: 104805676, 104810013, 104826178.
alpha-D-Galactosyl-(1->4)-beta-D-galactosyl-(1->4)-beta-D-glucosyl-(1<->1)-ceramide <=> Lactosylceramide. alpha-D-Galactosyl-(1->4)-beta-D-galactosyl-(1->4)-beta-D-glucosyl-(1<->1)-ceramide + H2O <=> D-Galactose + Lactosylceramide (R03618, EC 3.2.1.22). Catalysed by alpha-galactosidase: 104800647, 104803198, 104818384, 104818385.
(2S,3S)-3-Hydroxy-2-methylbutanoyl-CoA <=> 2-Methylbut-2-enoyl-CoA. (2S,3S)-3-Hydroxy-2-methylbutanoyl-CoA <=> 2-Methylbut-2-enoyl-CoA + H2O (R04204, EC 4.2.1.17). Catalysed by enoyl-CoA hydratase: 104821796.
2-Methylbut-2-enoyl-CoA <=> (S)-2-Methylbutanoyl-CoA. (S)-2-Methylbutanoyl-CoA + Acceptor <=> 2-Methylbut-2-enoyl-CoA + Reduced acceptor (R03172, EC 1.3.8.7). Catalysed by acyl-CoA dehydrogenase: 104802695.
2-Aminoethylphosphonate <=> CMP-2-aminoethylphosphonate. CTP + 2-Aminoethylphosphonate <=> Diphosphate + CMP-2-aminoethylphosphonate (R04247, EC 2.7.7.14). Catalysed by ethanolamine-phosphate cytidylyltransferase: 104806660, 104823342.
CMP-2-aminoethylphosphonate <=> Diacylglyceryl-2-aminoethylphosphonate. CMP-2-aminoethylphosphonate + 1,2-Diacyl-sn-glycerol <=> CMP + Diacylglyceryl-2-aminoethylphosphonate (R04920, EC 2.7.8.1). Catalysed by ethanolaminephosphotransferase: 104805232, 104824047, 104825723.
O-1-Alk-1-enyl-2-acyl-sn-glycero-3-phosphoethanolamine <=> 1-Alkenyl-2-acylglycerol. O-1-Alk-1-enyl-2-acyl-sn-glycero-3-phosphoethanolamine + H2O <=> 1-Alkenyl-2-acylglycerol + Ethanolamine phosphate (R07381, EC 3.1.4.3). Catalysed by phospholipase C: 104798943, 104800734, 104802897, 104826453.
O-1-Alk-1-enyl-2-acyl-sn-glycero-3-phosphoethanolamine <=> 1-Alkenyl-2-acylglycerol. O-1-Alk-1-enyl-2-acyl-sn-glycero-3-phosphoethanolamine + CMP <=> 1-Alkenyl-2-acylglycerol + CDP-ethanolamine (R07384, EC 2.7.8.1). Catalysed by ethanolaminephosphotransferase: 104805232, 104824047, 104825723.
O-1-Alk-1-enyl-2-acyl-sn-glycero-3-phosphoethanolamine <=> 2-Acyl-1-(1-alkenyl)-sn-glycero-3-phosphate. O-1-Alk-1-enyl-2-acyl-sn-glycero-3-phosphoethanolamine + H2O <=> 2-Acyl-1-(1-alkenyl)-sn-glycero-3-phosphate + Ethanolamine (R07385, EC 3.1.4.4). Catalysed by phospholipase D1/2: 104799852, 104801467, 104804282, 104806362, 104807516, 104814211, 104815021, 104815649, 104818028, 104818736, 104821784; phospholipase D3/4: 104799020.
Phosphatidylinositol-3,4,5-trisphosphate <=> 1-Phosphatidyl-D-myo-inositol 4,5-bisphosphate. Phosphatidylinositol-3,4,5-trisphosphate + H2O <=> 1-Phosphatidyl-D-myo-inositol 4,5-bisphosphate + Orthophosphate (R04513, EC 3.1.3.67). Catalysed by phosphatidylinositol-3,4,5-trisphosphate 3-phosphatase and dual-specificity protein phosphatase PTEN: 104798792, 104805493, 104825365, 104827383.
D-Galactosyl-N-acetyl-D-galactosaminyl-(N-acetylneuraminyl)-D-galactosyl-D-glucosylceramide <=> N-Acetyl-D-galactosaminyl-(N-acetylneuraminyl)-D-galactosyl-D-glucosylceramide. D-Galactosyl-N-acetyl-D-galactosaminyl-(N-acetylneuraminyl)-D-galactosyl-D-glucosylceramide + H2O <=> N-Acetyl-D-galactosaminyl-(N-acetylneuraminyl)-D-galactosyl-D-glucosylceramide + D-Galactose (R04633, EC 3.2.1.23). Catalysed by beta-galactosidase: 104812215.
N-Acetyl-D-galactosaminyl-(N-acetylneuraminyl)-D-galactosyl-D-glucosylceramide <=> GM3. N-Acetyl-D-galactosaminyl-(N-acetylneuraminyl)-D-galactosyl-D-glucosylceramide + H2O <=> GM3 + N-Acetyl-D-galactosamine (R04586, EC 3.2.1.52). Catalysed by hexosaminidase: 104805676, 104810013, 104826178.
5-Hydroxyindoleacetaldehyde <=> 5-Hydroxyindoleacetate. 5-Hydroxyindoleacetaldehyde + NAD+ + H2O <=> 5-Hydroxyindoleacetate + H+ + NADH (R04903, EC 1.2.1.3). Catalysed by aldehyde dehydrogenase (NAD+): 104806831, 104811164, 104813155, 104818230, 104819135, 104819765, 104822138, 104822963, 104824647; aldehyde dehydrogenase family 7 member A1: 104815620.
5-Hydroxykynurenamine <=> 5-Hydroxykynurenine. 5-Hydroxykynurenamine + CO2 <=> 5-Hydroxykynurenine (R04909, EC 4.1.1.28). Catalysed by aromatic-L-amino-acid/L-tryptophan decarboxylase: 104804035, 104820066.
L-Selenocysteine <=> L-Selenocystathionine. O-Phosphorylhomoserine + L-Selenocysteine <=> L-Selenocystathionine + Orthophosphate (R04944, EC 2.5.1.48). Catalysed by cystathionine gamma-synthase: 104802959, 104821018.
L-Selenocystathionine <=> Selenohomocysteine. L-Selenocystathionine + H2O <=> Selenohomocysteine + Ammonia + Pyruvate (R04941, EC 4.4.1.13). Catalysed by cysteine-S-conjugate beta-lyase: 104824410.
Selenohomocysteine <=> L-Selenomethionine. Selenohomocysteine + 5-Methyltetrahydropteroyltri-L-glutamate <=> L-Selenomethionine + Tetrahydropteroyltri-L-glutamate (R09365, EC 2.1.1.14). Catalysed by 5-methyltetrahydropteroyltriglutamate--homocysteine methyltransferase: 104800239, 104802877, 104805775, 104815062, 104820786, 104823779, 104827256.
L-Selenomethionine <=> Methaneselenol. L-Selenomethionine + H2O <=> Methaneselenol + Ammonia + 2-Oxobutanoate (R04770, EC 4.4.1.11). Catalysed by methionine-gamma-lyase: 104817406.
L-Selenomethionine <=> Se-Methylselenomethionine. S-Adenosyl-L-methionine + L-Selenomethionine <=> S-Adenosyl-L-homocysteine + Se-Methylselenomethionine (R04772, EC 2.1.1.12). Catalysed by methionine S-methyltransferase: 104800334, 104809041.
L-Selenomethionine <=> Selenomethionyl-tRNA(Met). ATP + L-Selenomethionine + tRNA(Met) <=> AMP + Diphosphate + Selenomethionyl-tRNA(Met) (R04773, EC 6.1.1.10). Catalysed by methionyl-tRNA synthetase: 104804806, 104807113, 104808703.
L-Selenocysteine <=> L-Selenocystathionine. O-Succinyl-L-homoserine + L-Selenocysteine <=> L-Selenocystathionine + Succinate (R04946, EC 2.5.1.48). Catalysed by cystathionine gamma-synthase: 104802959, 104821018.
GA1 <=> GA2. GA1 + H2O <=> GA2 + D-Galactose (R05112, EC 3.2.1.23). Catalysed by beta-galactosidase: 104812215.
GA2 <=> Lactosylceramide. GA2 + H2O <=> Lactosylceramide + N-Acetyl-D-galactosamine (R03492, EC 3.2.1.52). Catalysed by hexosaminidase: 104805676, 104810013, 104826178.
Guanosine 3'-phosphate <=> Guanosine. Guanosine 3'-phosphate + H2O <=> Guanosine + Orthophosphate (R02148, EC 3.1.3.6). Catalysed by 5'/3'-nucleotidase: 104808540, 104812224, 104813948.
trans-3-Chloroacrylic acid <=> trans-3-Chloroallyl aldehyde. trans-3-Chloroallyl aldehyde + H2O <=> trans-3-Chloroacrylic acid + 2 H+ (R05237, EC 1.2.1.3). Catalysed by aldehyde dehydrogenase (NAD+): 104806831, 104811164, 104813155, 104818230, 104819135, 104819765, 104822138, 104822963, 104824647.
trans-3-Chloroallyl aldehyde <=> trans-3-Chloro-2-propene-1-ol. trans-3-Chloro-2-propene-1-ol + NAD+ <=> trans-3-Chloroallyl aldehyde + NADH + H+ (R05233, EC 1.1.1.1). Catalysed by alcohol dehydrogenase: 104798999, 104806455, 104809295; S-(hydroxymethyl)glutathione dehydrogenase / alcohol dehydrogenase: 104806923, 104826054.
cis-3-Chloroacrylic acid <=> cis-3-Chloroallyl aldehyde. cis-3-Chloroallyl aldehyde + H2O <=> cis-3-Chloroacrylic acid + 2 H+ (R05238, EC 1.2.1.3). Catalysed by aldehyde dehydrogenase (NAD+): 104806831, 104811164, 104813155, 104818230, 104819135, 104819765, 104822138, 104822963, 104824647.
cis-3-Chloroallyl aldehyde <=> cis-3-Chloro-2-propene-1-ol. cis-3-Chloro-2-propene-1-ol + NAD+ <=> cis-3-Chloroallyl aldehyde + NADH + H+ (R05234, EC 1.1.1.1). Catalysed by alcohol dehydrogenase: 104798999, 104806455, 104809295; S-(hydroxymethyl)glutathione dehydrogenase / alcohol dehydrogenase: 104806923, 104826054.
Chloroacetic acid <=> Chloroacetaldehyde. Chloroacetaldehyde + NAD+ + H2O <=> Chloroacetic acid + NADH + H+ (R05286, EC 1.2.1.3). Catalysed by aldehyde dehydrogenase (NAD+): 104806831, 104811164, 104813155, 104818230, 104819135, 104819765, 104822138, 104822963, 104824647.
cis-2-Chloro-4-carboxymethylenebut-2-en-1,4-olide <=> 2-Chloromaleylacetate. cis-2-Chloro-4-carboxymethylenebut-2-en-1,4-olide + H2O <=> 2-Chloromaleylacetate (R05511, EC 3.1.1.45). Catalysed by carboxymethylenebutenolidase: 104800998.
1-Phosphatidyl-1D-myo-inositol 3,5-bisphosphate <=> 1-Phosphatidyl-1D-myo-inositol 3-phosphate. ATP + 1-Phosphatidyl-1D-myo-inositol 3-phosphate <=> ADP + 1-Phosphatidyl-1D-myo-inositol 3,5-bisphosphate (R05802, EC 2.7.1.150). Catalysed by 1-phosphatidylinositol-3-phosphate 5-kinase: 104807025, 104810391, 104816059, 104823015, 104825128.
L-Allothreonine <=> Glycine. L-Allothreonine <=> Glycine + Acetaldehyde (R06171, EC 4.1.2.48). Catalysed by threonine aldolase: 104799712, 104823762.
Kaempferol <=> Quercetin. Kaempferol + [Reduced NADPH---hemoprotein reductase] + Oxygen <=> Quercetin + [Oxidized NADPH---hemoprotein reductase] + H2O (R06538, EC 1.14.14.82). Catalysed by flavonoid 3'-monooxygenase: 104801243.
(-)-Epicatechin <=> Cyanidin. (-)-Epicatechin + 2 NADP+ <=> Cyanidin + 2 NADPH + H+ (R06542, EC 1.3.1.77). Catalysed by anthocyanidin reductase: 104809521.
Cyanidin <=> Leucocyanidin. Cyanidin + Succinate + CO2 + 2 H2O <=> Leucocyanidin + 2-Oxoglutarate + Oxygen + H+ (R05036, EC 1.14.20.4). Catalysed by anthocyanidin synthase: 104813007.
Leucocyanidin <=> Taxifolin. Leucocyanidin + NADP+ <=> Taxifolin + NADPH + H+ (R03636, EC 1.1.1.219). Catalysed by bifunctional dihydroflavonol 4-reductase/flavanone 4-reductase: 104801920.
Leucocyanidin <=> Taxifolin. Leucocyanidin + 2-Oxoglutarate + Oxygen <=> Taxifolin + Succinate + CO2 + H2O (R05723, EC 1.14.20.4). Catalysed by anthocyanidin synthase: 104813007.
1-(1-Alkenyl)-sn-glycero-3-phosphoethanolamine <=> O-1-Alk-1-enyl-2-acyl-sn-glycero-3-phosphoethanolamine. O-1-Alk-1-enyl-2-acyl-sn-glycero-3-phosphoethanolamine + H2O <=> 1-(1-Alkenyl)-sn-glycero-3-phosphoethanolamine + Carboxylate (R07379, EC 3.1.1.4). Catalysed by secretory phospholipase A2: 104808905, 104815321; TAG lipase / steryl ester hydrolase / phospholipase A2 / LPA acyltransferase: 104803282, 104823215.

The pathway described above: Metabolic pathways - Tarenaya hassleriana (spider flower)
KEGG pathway thj01100
